One subsystem of iCN718 strain model 1096996.4, a genome-scale metabolic model of Acinetobacter baumannii strain 1096996.4: 18 reactions and 16 genes.

reaction | equation | compartment | EC | gene rule | PMID
L-aspartate oxidase | L-Aspartate + Fumarate => H+ + Iminoaspartate + Succinate | cytosol | 1.5.99 | ABAYE0935 | -
Quinolinate synthase | Dihydroxyacetone phosphate + Iminoaspartate => 2 H2O + Phosphate + Quinolinate | cytosol | 2.5.1.72 | ABAYE3104 | -
Nicotinate-nucleotide diphosphorylase (carboxylating) | 2 H+ + 5-Phospho-alpha-D-ribose 1-diphosphate + Quinolinate => CO2 + Nicotinate D-ribonucleotide + Diphosphate | cytosol | 2.4.2.19 | ABAYE3823 | -
5'-nucleotidase | H2O + Nicotinate D-ribonucleotide => Nicotinate D-ribonucleoside + Phosphate | cytosol | 3.1.3.-, 3.1.3.5 | ABAYE1047 or ABAYE1886 | -
NAPRTase (rev) | Nicotinate D-ribonucleotide + Diphosphate => H+ + Nicotinate + 5-Phospho-alpha-D-ribose 1-diphosphate | cytosol | 2.4.2.11 | ABAYE0102 | -
Nicotinate-nucleotide adenylyltransferase | ATP C10H12N5O13P3 + H+ + Nicotinate D-ribonucleotide => Deamino-NAD+ + Diphosphate | cytosol | 2.7.7.1, 2.7.7.18 | ABAYE0916 or ABAYE0916 | -
Nicotinate-mononucleotide adenylyltransferase | ATP C10H12N5O13P3 + Deamino-NAD+ + L-Glutamine + H2O => AMP C10H12N5O7P + L-Glutamate + H+ + NAD+ + Diphosphate | cytosol | 6.3.5.1 | ABAYE2955 | -
Deamino-NAD+ nucleotidohydrolase | Deamino-NAD+ + H2O <=> AMP C10H12N5O7P + 2 H+ + Nicotinate D-ribonucleotide | cytosol | 3.6.1.22, 3.6.1.9 | ABAYE2666 | -
L-aspartate oxidase | L-Aspartate + NAD+ <=> 2 H+ + Iminoaspartate + NADH | cytosol | 1.4.1.21 | ABAYE2838 | -
L-aspartate oxidase | L-Aspartate + NADP+ <=> 2 H+ + Iminoaspartate + NADPH | cytosol | 1.4.1.21 | ABAYE2838 | -
L-aspartate oxidase | L-Aspartate + O2 => Hydrogen peroxide + H+ + Iminoaspartate | cytosol | 1.4.3.16 | ABAYE0935 | -
Nicotinamidase | H2O + Nicotinamide => Nicotinate + Ammonium | cytosol | 3.5.1.19 | ABAYE0059 | -
NAD kinase | ATP C10H12N5O13P3 + NAD+ => ADP C10H12N5O10P2 + H+ + NADP+ | cytosol | 2.7.1.23 | ABAYE1199 | -
NAD(P) transhydrogenase | 2 H+ [extracellular space] + NADH [cytosol] + NADP+ [cytosol] => 2 H+ [cytosol] + NAD+ [cytosol] + NADPH [cytosol] | several | 1.6.1.1 | ABAYE1147 | -
NAD diphosphatase | H2O + NAD+ => AMP C10H12N5O7P + 2 H+ + NMN C11H14N2O8P | cytosol | 3.6.1.22, 3.6.1.9 | ABAYE2666 | -
Nicotinamide ribonucleotide phosphohydrolase | H2O + NMN C11H14N2O8P => Phosphate + N Ribosylnicotinamide C11H15N2O5 | cytosol | 3.1.3.-, 3.1.3.5 | ABAYE1047 or ABAYE1886 | -
Nicotinamide-nucleotide adenylyltransferase | ATP C10H12N5O13P3 + H+ + NMN C11H14N2O8P => NAD+ + Diphosphate | cytosol | 2.7.7.1, 2.7.7.18 | ABAYE0916 or ABAYE0916 | -
THD1 | NADH + NADP+ => H+ + NAD+ + NADPH | cytosol | - | ABAYE3191 and ABAYE3192 and ABAYE3193 | - Closed in the default model.

Genes: ABAYE0935, ABAYE3104, ABAYE3823, ABAYE1047, ABAYE1886, ABAYE0102, ABAYE0916, ABAYE2955, ABAYE0059, ABAYE1199, ABAYE1147, ABAYE2838, ABAYE2666, ABAYE3191, ABAYE3192, ABAYE3193

Subsystem: Nicotinate and nicotinamide metabolism